# Biosynthesis of various antibiotics - Pseudonocardia sp. EC080625-04
KEGG pathway psee00998
Organism: Pseudonocardia sp. EC080625-04 (Prokaryotes > Bacteria > Actinomycetota > Pseudonocardia)
The steps and any description are KEGG's general ones. This genome's genes are matched to them by orthology.
Class: Metabolism > Biosynthesis of other secondary metabolites

Reactions
  Anthraniloyl-CoA => 2-Methylquinolin-4-ol. Anthraniloyl-CoA + 2 Malonyl-CoA <=> 2-Methylquinolin-4-ol + 3 CO2 + 3 CoA (R12049, EC 2.3.1.-). Catalysed by acyl carrier protein: FRP1_17940.
  O-Phospho-L-serine => N-[(2S)-2-Amino-2-carboxyethyl]-L-glutamate. O-Phospho-L-serine + L-Glutamate <=> N-[(2S)-2-Amino-2-carboxyethyl]-L-glutamate + Orthophosphate (R11705, EC 2.5.1.140). Catalysed by N-(2-amino-2-carboxyethyl)-L-glutamate synthase: FRP1_00770, FRP1_08350.
